EMBL GEMs Anaerosalibacter massiliensis: Exchange and demand reactions
Organism: Anaerosalibacter massiliensis
148 reactions.

Boundary reactions, extracellular space, both ways: D-Glucose; H2O; H+; 2 Hydroxymethyl phenol; 2-Oxobutanoate; 2-Phosphoglycolate; L-Leucine; 3'-AMP; 3'-cmp; 3'-GMP; 3-Methylbutanoic acid; 3-Oxoadipate; L-alanine-D-glutamate-meso-2,6-diaminoheptanedioate; 3'-UMP; 4-Aminobenzoate; 4-Hydroxybenzoate; L-Alanine; Chloride; 5-Methylthio-D-ribose; Acetoacetate; Acetaldehyde; N-Acetyl-D-glucosamine; Acetate; Choline; Phosphate; Riboflavin; Ammonium; Adenine; L-Malate; D-Alanyl-D-alanine; D-Alanine; L-Glutamine; Glycine; L-Serine; L-Threonine; L-Arginine; Cys-Gly; Maltose; N-Acetyl-D-glucosamine(anhydrous)N-Acetylmuramic acid; Fe3+; Arbutin; L-Lysine; L-Aspartate; Potassium; L-Proline; Cellobiose; Methanol; Alpha Methyl D glucoside; Beta Methylglucoside; Butyrate (n-C4:0); Benzoate; Calcium; 1,5-Diaminopentane; Citrate; L-Citrulline; Magnesium; Mn2+; Co2+; Zinc; Succinate; Formate; Oxalate; CO2; Cu2+; O2; L-Glutamate; Dimethyl sulfide; Dimethyl sulfoxide; Deoxyribose; D-Serine; Ethanolamine; Ethanol; H2; Fe2+; Ferrichrome; Ferrichrome minus Fe(III); Enterochelin; Fe-enterobactin; D-Fructose; Fumarate; Galactitol; Reduced glutathione; D-Glucuronate; D-Glutamate; Glycine betaine; Glycolate; Glycerol; Oxidized glutathione; Hydrogen peroxide; Guanine; Hydrogen sulfide; L-Histidine; 4-Hydroxyphenylacetate; Hydroquinone; Hypoxanthine; Indole 3 acetaldehyde; L-Isoleucine; Myo-Inositol; Lactose; L-alanine-L-glutamate; L-Lactate; D-Mannose; Two linked disacharide pentapeptide murein units (uncrosslinked, middle of chain); Two disacharide linked murein units, pentapeptide crosslinked tetrapeptide (A2pm->D-ala) (middle of chain); Three disacharide linked murein units (pentapeptide crosslinked tetrapeptide (A2pm->D-ala) tetrapeptide corsslinked tetrapeptide (A2pm->D-ala)) (middle of chain); Two disacharide linked murein units, tetrapeptide corsslinked tetrapeptide (A2pm->D-ala) (middle of chain); Three disacharide linked murein units (tetrapeptide crosslinked tetrapeptide (A2pm->D-ala) & tetrapeptide corsslinked tetrapeptide (A2pm->D-ala)) (middle of chain); Two linked disacharide pentapeptide and tetrapeptide murein units (uncrosslinked, middle of chain); Two linked disacharide tetrapeptide murein units (uncrosslinked, middle of chain); Two linked disacharide tetrapeptide and tripeptide murein units (uncrosslinked, middle of chain); Two linked disacharide pentapeptide and tripeptide murein units (uncrosslinked, middle of chain); L-Methionine; L methionine R oxide; D-Mannitol; Undecaprenyl-diphospho-N-acetylmuramoyl-(N-acetylglucosamine)-L-ala-D-glu-meso-2,6-diaminopimeloyl-D-ala-D-ala; Undecaprenyl diphosphate; Nitrous oxide; Nitrite; Nitrate; Nitric oxide; Phenylacetic acid; (R)-Pantothenate; Propionate (n-C3:0); Putrescine; Pyruvate; Sulfate; L-Tryptophan; L-Valine; Spermidine; Urea; D-Ribose; Salmochelin-S4-Fe-III; Salmochelin-S4; Salicin; D-Sorbitol; Sulfite; Sulfur; Sucrose; Toluene; Thiosulfate; Undecaprenyl phosphate; Uracil; Xanthine; L-Xylulose.
Boundary reactions, cytosol, leaves the system: 4-Hydroxy-benzyl alcohol; 5'-deoxyribose; Lipoate (protein bound); Siroheme.